Results_151006_Aerobic_0.25_iMM904_NADcorrected_1127_FTHFLm_Rintala_Aerobic_g_m_n_c (tlawrence3/Tasmanian-Devil): genome-scale metabolic model of Saccharomyces cerevisiae S288C
File Results_151006_Aerobic_0.25_iMM904_NADcorrected_1127_FTHFLm_Rintala_Aerobic_g_m_n_c.mat in the GitHub repository tlawrence3/Tasmanian-Devil.
iMM904_NADcorrected_1127_FTHFLm_Rintala_Aerobic_g_m_n_c

The model has 473 reactions, 478 metabolites and 277 genes. Metabolites by compartment: cytosol 265, mitochondrion 106, extracellular space 76, peroxisome 14, endoplasmic reticulum 8, vacuole 6, nucleus 3.
The model file names no subsystems; reactions are grouped by the subsystem or pathway that their identifiers have in BiGG, VMH, KEGG or MetaCyc, so a group may be only a fragment of its pathway.

Subsystems (reactions, genes):
- Transport, extracellular: 70, 27
- Transport, Mitochondrial: 65, 5
- Nucleotide Salvage Pathway: 22, 6
- Cofactor and Prosthetic Group Biosynthesis: 15, 5
- Arginine and proline metabolism: 14, 10
- Reactions with no subsystem: 13, 19
- Citric Acid Cycle: 13, 20
- Glycolysis / Gluconeogenesis: 13, 24
- Tyrosine, Tryptophan, and Phenylalanine Metabolism: 13, 12
- Exchange and demand reactions: 13, 0
- Pyruvate metabolism: 12, 21
- Transport, Peroxisomal: 12, 0
- Pentose phosphate pathway: 12, 17
- Alternate Carbon Metabolism: 11, 14
- Valine, leucine, and isoleucine metabolism: 10, 6
- Methionine Metabolism: 9, 10
- Transport, Endoplasmic Reticular: 8, 0
- Purine and Pyrimidine Biosynthesis: 7, 6
- Alanine and Aspartate Metabolism: 7, 9
- Transport: 7, 0
- Transport, Vacuolar: 6, 0
- Threonine and Lysine Metabolism: 6, 3
- Ubiquinone Biosynthesis: 5, 0
- Complex Alcohol Metabolism: 5, 6
- Anaplerotic Reactions: 5, 5
- Thiamine metabolism: 5, 0
- Oxidative Phosphorylation: 5, 14
- Tryptophan metabolism: 5, 5
- Folate Metabolism: 5, 2
- Glutamate metabolism: 5, 3
- Transport, Nuclear: 4, 0
- Sterol Biosynthesis: 4, 5
- Fatty acid elongation: 4, 4
- Methylglyoxal Metabolism: 4, 4
- Cysteine Metabolism: 3, 5
- Urea cycle/amino group metabolism: 3, 2
- Glycine and Serine Metabolism: 3, 3
- Sterol Metabolism: 3, 2
- Glycerolipid metabolism: 3, 4
- Glycine, serine and threonine metabolism: 3, 5
- Quinone Biosynthesis: 2, 0
- Heme Biosynthesis: 2, 0
- Glycine, serine, alanine, and threonine metabolism: 2, 2
- Proline Metabolism: 2, 1
- Purine synthesis: 2, 2
- Cholesterol metabolism: 2, 3
- NAD Biosynthesis: 2, 3
- Fructose and mannose metabolism: 2, 2
- Propanoate metabolism: 1, 0
- Transport of unknown mechanism: 1, 0
- Other Amino Acid Metabolism: 1, 0
- Lysine metabolism: 1, 0
- IMP Biosynthesis: 1, 1
- Fatty Acid Metabolism: 1, 1
- Carnitine shuttle: 1, 2
- Fatty acid biosynthesis: 1, 0
- Fatty Acid Degradation: 1, 3
- Methane metabolism: 1, 3
- Glycerophospholipid metabolism: 1, 1
- Galactose metabolism: 1, 2
- Terpenoid backbone biosynthesis: 1, 0
- GlycolysisGluconeogenesis: 1, 1
- Glutathione metabolism: 1, 5
- Butanoate metabolism: 1, 0
- --: 1, 0
- Purine metabolism: 1, 1
- Phospholipid Biosynthesis: 1, 0
- TCA cycle: 1, 2
- Histidine metabolism: 1, 5
- D-Alanine metabolism: 1, 0
- Nucleotides: 1, 1
- Methionine and cysteine metabolism: 1, 0
- Cofactor and Prosthetic Group Metabolism: 1, 3